One subsystem of AGORA2 Escherichia coli KTE200, a genome-scale metabolic model of Escherichia coli KTE200, version 2.01: 18 reactions and 40 genes.

- 2-Hydroxy-3-oxoadipate + Carbon dioxide <-> 2-Oxoglutarate + glyoxylate + proton in the cytosol. 2-Hydroxy-3-oxoadipate glyoxylate-lyase (carboxylating), encoded by A15A_RS10775.
- 2 glyoxylate + proton -> 2-Hydroxy-3-oxopropanoate + Carbon dioxide in the cytosol. glyoxalate carboligase (EC 4.1.1.47), encoded by WP_001309310.1 or A15A_RS20310.
- 3-hydroxypyruvate <-> 2-Hydroxy-3-oxopropanoate in the cytosol. hydroxypyruvate isomerase (EC 5.3.1.22), encoded by WP_000943556.1 or A15A_RS20305.
- 2-Hydroxy-3-oxopropanoate + proton + Nicotinamide adenine dinucleotide - reduced -> D-glycerate + Nicotinamide adenine dinucleotide in the cytosol. tartronate semialdehyde reductase irreversible, encoded by (WP_001513468.1 or A15A_RS20300 or A15A_RS00795 or WP_000765839.1) or (A15A_RS20300 or WP_000765839.1 or A15A_RS00795 or WP_001513468.1).
- ATP + D-glycerate -> D-Glycerate 2-phosphate + ADP + proton in the cytosol. Glycerate Kinase (EC 2.7.1.165, 2.7.1.31), encoded by A15A_RS10110 or WP_001302086.1 or A15A_RS14065.
- 2-Hydroxy-3-oxopropanoate + proton + Nicotinamide adenine dinucleotide phosphate - reduced <-> D-glycerate + Nicotinamide adenine dinucleotide phosphate in the cytosol. tartronate semialdehyde reductase, NADP (EC 1.1.1.60), encoded by (WP_001513468.1 or A15A_RS20300 or WP_000765839.1 or A15A_RS00795) or (A15A_RS00795 or WP_000765839.1 or A15A_RS20300 or WP_001513468.1).
- glyoxylate + Water + Nicotinamide adenine dinucleotide -> 2 proton + Nicotinamide adenine dinucleotide - reduced + oxalate(2-) in the cytosol. Glyoxylate Oxidase, encoded by WP_000115926.1 or WP_000153502.1 or WP_001075682.1 or WP_001309845.1 or WP_001065562.1.
- Coenzyme A + proton + L-malate <-> Acetyl-CoA + glyoxylate + Water in the cytosol. Glyoxylate synthase, reversible (EC 2.3.3.9), encoded by 1181746.3.4510_44.peg.
- Formate + Nicotinamide adenine dinucleotide -> Carbon dioxide + Nicotinamide adenine dinucleotide - reduced in the cytosol. Formate Dehydrogenase (EC 1.2.1.2), encoded by A15A_RS14995 or (A15A_RS15005 or A15A_RS15010) or A15A_RS15000 or A15A_RS14860 or (A15A_RS03510 or A15A_RS03505) or A15A_RS03520 or A15A_RS03515 or A15A_RS03500.
- Formamide <-> hydrogen cyanide + Water in the cytosol. Formamide hydro-lyase, encoded by WP_001199390.1.
- glycolaldehyde + Water + Nicotinamide adenine dinucleotide -> glycolate + 2 proton + Nicotinamide adenine dinucleotide - reduced in the cytosol. Glycolaldehyde Dehydrogenase (EC 1.2.1.21), encoded by A15A_RS15300.
- Carbon dioxide + glycolaldehyde -> proton + 3-hydroxypyruvate in the cytosol. Glycoaldehyde:CO2 ligase (EC 4.1.1.40), encoded by WP_000843779.1 or A15A_RS14825.
- proton + (S)-lactaldehyde + Nicotinamide adenine dinucleotide - reduced <-> (S)-propane-1,2-diol + Nicotinamide adenine dinucleotide in the cytosol. lacaldehyde reductase (S-propane-1,2-diol forming) (EC 1.1.1.77), encoded by (A15A_RS08010 or WP_000013588.1) or (WP_000013588.1 or A15A_RS08010).
- 2-phosphonatoglycolate(3-) + Water -> glycolate + hydrogenphosphate in the cytosol. Phosphoglycolate Phosphatase (EC 3.1.3.18), encoded by WP_001031720.1 or A15A_RS06300.
- proton + L-tartrate -> Carbon dioxide + D-glycerate in the cytosol. (R,R)-tartrate carboxy-lyase (D-glycerate-forming), irreversible, encoded by A15A_RS13260 and A15A_RS13260.
- L-tartrate -> Water + Oxaloacetate in the cytosol. L(+)-tartrate dehydratase (EC 4.2.1.32), encoded by A15A_RS01080 or A15A_RS01085.
- Nicotinamide adenine dinucleotide + L-tartrate <-> proton + Nicotinamide adenine dinucleotide - reduced + Oxaloglycolate in the cytosol. tartrate dehydrogenase (EC 1.1.1.93), encoded by (A15A_RS13260 and A15A_RS13260) or (WP_001673765.1 or A15A_RS13260).
- Nicotinamide adenine dinucleotide + meso-Tartrate <-> proton + Nicotinamide adenine dinucleotide - reduced + Oxaloglycolate in the cytosol. meso-Tartaric acid:NAD+ oxidoreductase (EC 1.1.1.93), encoded by (A15A_RS13260 and A15A_RS13260) or (A15A_RS13260 or WP_001673765.1).

Subsystem: Glyoxylate and dicarboxylate metabolism